# De Novo Triacylglycerol Biosynthesis TG(a-25:0/16:0/a-15:0) (SMP0107046, PW108087)

Organism: Rattus norvegicus
Category: Metabolic

## Summary
A triglyceride (TG, triacylglycerol, TAG, or triacylglyceride) is an ester derived from glycerol and three fatty acids. Triglycerides are the main constituents of body fat in humans and other animals, as well as vegetable fat. They are also present in the blood to enable the bidirectional transference of adipose fat and blood glucose from the liver, and are a major component of human skin oils (Wikipedia). De novo biosynthesis of triglycerides is also known as the phosphatidic acid pathway, and it is mainly associated with the liver and adipose tissue. All membrane-localized enzymes are coloured dark green in the image. First, dihydroxyacetone phosphate (or glycerone phosphate) from glycolysis is used by the cytosolic enzyme glycerol-3-phosphate dehydrogenase [NAD(+)] to synthesize sn-glycerol 3-phosphate. Second, the mitochondrial outer membrane enzyme glycerol-3-phosphate acyltransferase esterifies an acyl-group to the sn-1 position of sn-glycerol 3-phosphate to form 1-acyl-sn-glycerol 3-phosphate (lysophosphatidic acid or LPA). The next three steps are localized to the endoplasmic reticulum membrane. The enzyme 1-acyl-sn-glycerol-3-phosphate acyltransferase converts LPA into phosphatidic acid (1,2-diacyl-sn-glycerol 3-phosphate) by esterifying an acyl-group to the sn-2 position of the glycerol backbone. Next, magnesium-dependent phosphatidate phosphatase catalyzes the conversion of phosphatidic acid into diacylglycerol. Last, the enzyme diacylglycerol O-acyltransferase synthesizes triacylglycerol from diacylglycerol and a fatty acyl-CoA.

## Reactions
1. NADH + Dihydroxyacetone phosphate + Hydrogen Ion => NAD + Glycerol 3-phosphate; catalyst: Glycerol-3-phosphate dehydrogenase [NAD(+)], cytoplasmic (Gpd1l)
2. Anteisopentacosanoyl-CoA + Glycerol 3-phosphate => Coenzyme A + LPA(a-25:0/0:0); catalyst: Glycerol-3-phosphate acyltransferase 2, mitochondrial (Gpat2)
3. Transport: LPA(a-25:0/0:0) [Mitochondrial Outer Membrane] => LPA(a-25:0/0:0) [Endoplasmic Reticulum Membrane]
4. LPA(a-25:0/0:0) + Palmityl-CoA => Coenzyme A + PA(a-25:0/16:0); catalyst: 1-acylglycerol-3-phosphate O-acyltransferase 1
5. PA(a-25:0/16:0) + Water => DG(a-25:0/16:0/0:0) + Phosphate; catalyst: Lipin 2
6. DG(a-25:0/16:0/0:0) + Anteisopentadecanoyl-CoA => Coenzyme A + TG(a-25:0/16:0/a-15:0); catalyst: Diacylglycerol O-acyltransferase (Dgat1)

## Linked pathways
Glycolysis via Dihydroxyacetone phosphate

## Proteins
Glycerol-3-phosphate dehydrogenase [NAD(+)] (Gpd1l, D3ZAP9); Glycerol-3-phosphate acyltransferase 2, mitochondrial (Gpat2, D3ZI76); 1-acylglycerol-3-phosphate O-acyltransferase 1; Lipin 2; Diacylglycerol O-acyltransferase 1 (Dgat1, Q9ERM3)

## Metabolites
Anteisopentacosanoyl-CoA; Anteisopentadecanoyl-CoA; Coenzyme A; DG(a-25:0/16:0/0:0); Dihydroxyacetone phosphate; Glycerol 3-phosphate; Hydrogen Ion; LPA(a-25:0/0:0); NAD; NADH; PA(a-25:0/16:0); Palmityl-CoA; Phosphate; TG(a-25:0/16:0/a-15:0); Water